One subsystem of R_intestinalis_L182 (cumbof/muODE), a genome-scale metabolic model of an organism or community that the file does not name: 8 reactions and 9 genes.

reaction | equation | compartment | EC | gene rule | PMID
ATP:L-aspartate 4-phosphotransferase | ATP + L-Aspartate <=> ADP + 4-Phospho-L-aspartate | cytosol | 2.7.2.4 | LR027880_1_695 | -
L-Aspartate-4-semialdehyde:NADP+ oxidoreductase (phosphorylating) | Phosphate + NADP + L-Aspartate4-semialdehyde <=> H+ + NADPH + 4-Phospho-L-aspartate | cytosol | 1.2.1.11 | LR027880_1_1750 | -
L-Aspartate-4-semialdehyde hydro-lyase (adding pyruvate and cyclizing) | Pyruvate + L-Aspartate4-semialdehyde => H2O + H+ + (2S,4S)-4-Hydroxy-2,3,4,5-tetrahydrodipicolinate | cytosol | 4.3.3.7 | LR027880_1_2845 | -
2,3,4,5-Tetrahydrodipicolinate:NAD+ oxidoreductase | H+ + NADH + (2S,4S)-4-Hydroxy-2,3,4,5-tetrahydrodipicolinate => H2O + NAD + tetrahydrodipicolinate | cytosol | 1.17.1.8 | LR027880_1_2844 | -
2,3,4,5-Tetrahydrodipicolinate:NADP+ oxidoreductase | H+ + NADPH + (2S,4S)-4-Hydroxy-2,3,4,5-tetrahydrodipicolinate => H2O + NADP + tetrahydrodipicolinate | cytosol | 1.17.1.8 | LR027880_1_2844 | -
LL-2,6-Diaminoheptanedioate 2-epimerase | LL-2,6-Diaminopimelate <=> meso-2,6-Diaminopimelate | cytosol | 5.1.1.7 | LR027880_1_1629 or LR027880_1_2645 | -
meso-2,6-diaminoheptanedioate carboxy-lyase (L-lysine-forming) | H+ + meso-2,6-Diaminopimelate => CO2 + L-Lysine | cytosol | 4.1.1.20 | - | -
N-Succinyl-L-2,6-diaminoheptanedioate:2-oxoglutarate amino-transferase | 2-Oxoglutarate + N-Succinyl-L-2,6-diaminopimelate <=> L-Glutamate + N-Succinyl-L-2-amino-6-oxopimelate | cytosol | 2.6.1.17 | LR027880_1_2772 or LR027880_1_2870 or LR027880_1_3158 | -

Genes: LR027880_1_695, LR027880_1_1750, LR027880_1_2845, LR027880_1_1629, LR027880_1_2645, LR027880_1_2844, LR027880_1_2772, LR027880_1_2870, LR027880_1_3158

Subsystem: L-lysine biosynthesis I